Inositol phosphate metabolism in Dinoroseobacter shibae (strain DFL 12)
Subsystem of Path2Models BMID000000140832, a genome-scale metabolic model of Dinoroseobacter shibae (strain DFL 12). It holds 12 reactions and 9 genes.
The model assigns no subsystems; reactions are grouped by the KEGG pathway of their KEGG reaction, so a group may be only a fragment of its pathway. Arrows are two-way because the pipeline did not curate directions.

reaction | equation | compartment | EC | gene rule | PMID
MNXR5115_i: D-glyceraldehyde-3-phosphate aldose-ketose-isomerase | glycerone phosphate <=> D-glyceraldehyde 3-phosphate | intracellular | 5.3.1.1 | Dshi_2078 | -
MNXR3546_i: 1D-myo-Inositol 3-phosphate phosphohydrolase | H2O + 1D-myo-inositol 3-phosphate(2-) <=> myo-inositol + phosphate | intracellular | 3.1.3.25 | Dshi_0063 or Dshi_1199 | -
MNXR3109_i: myo-Inositol:NAD+ 2-oxidoreductase | H(+) + NADH(2-) + 2,4,6/3,5-pentahydroxycyclohexanone <=> myo-inositol + NAD(+) | intracellular | 1.1.1.18 | Dshi_1265 | -
MNXR3547_i: 1D-myo-Inositol 4-phosphate phosphohydrolase | H2O + 1D-myo-inositol 4-phosphate(2-) <=> myo-inositol + phosphate | intracellular | 3.1.3.25 | Dshi_0063 or Dshi_1199 | -
MNXR3542_i: 1D-myo-Inositol 1-phosphate phosphohydrolase | H2O + 1D-myo-inositol 1-phosphate(2-) <=> myo-inositol + phosphate | intracellular | 3.1.3.25 | Dshi_0063 or Dshi_1199 | -
MNXR3607_i: 3-Oxopropanoate:NAD+ oxidoreductase (decarboxylating, CoA-acetylating) | CoA + 3-oxopropanoate + NAD(+) <=> NADH(2-) + CO(2) + acetyl-CoA(4-) | intracellular | 1.2.1.-, 1.2.1.18, 1.2.1.27 | Dshi_1747 | -
MNXR5704_i: 3-Oxopropanoate:NADP+ oxidoreductase (decarboxylating, CoA-acetylating) | CO(2) + acetyl-CoA(4-) + NADPH <=> CoA + 3-oxopropanoate + NADP(+) | intracellular | 1.2.1.-, 1.2.1.18 | Dshi_1747 | -
MNXR36685_i: D-chiro-inositol:NAD+ oxidoreductase | H(+) + NADH(2-) + 2D-2,3,5/4,6-pentahydroxycyclohexanone <=> 1D-chiro-inositol + NAD(+) | intracellular | 1.1.1.18, 1.1.1.n6 | Dshi_1265 | -
MNXR57735_i: 2,4,6/3,5-Pentahydroxycyclohexanone hydro-lyase | H(+) + 3D-3,5/4-trihydroxycyclohexane-1,2-dione + H2O <=> 2,4,6/3,5-pentahydroxycyclohexanone | intracellular | 4.2.1.44 | Dshi_1271 | -
MNXR60863_i: 3D-(3,5/4)-Trihydroxycyclohexane-1,2-dione acylhydrolase (decyclizing) | H(+) + 3D-3,5/4-trihydroxycyclohexane-1,2-dione + H2O <=> H(+) + 5-deoxy-D-glucuronate | intracellular | 3.7.1.-, 3.7.1.n2 | Dshi_1269 | -
MNXR18179_i: 5-Deoxy-glucuranate isomerase | 5-dehydro-2-deoxy-D-gluconate <=> 5-deoxy-D-glucuronate | intracellular | 5.3.1.-, 5.3.1.n1 | Dshi_1279 | -
MNXR8291_i: ATP:5-dehydro-2-deoxy-D-gluconate 6-phosphotransferase | H(+) + 6-phosphonato-5-dehydro-2-deoxy-D-gluconate(3-) + ADP <=> 5-dehydro-2-deoxy-D-gluconate + ATP | intracellular | 2.7.1.92 | Dshi_1268 | -

Genes: Dshi_2078, Dshi_1747, Dshi_0063, Dshi_1199, Dshi_1265, Dshi_1271, Dshi_1269, Dshi_1279, Dshi_1268